Glycerophospholipid metabolism in Mycoplasmopsis canis PG 14
Subsystem of KBase model GCF_001553195.1, a genome-scale metabolic model of Mycoplasmopsis canis PG 14. It holds 34 reactions and 6 genes.
The model file names no subsystems; reactions are grouped by the subsystem or pathway that their identifiers have in BiGG, VMH, KEGG or MetaCyc, so a group may be only a fragment of its pathway.

reaction | equation | compartment | EC | gene rule | PMID
rxn00612_c0: sn-Glycerol-3-phosphate:NADP+ 2-oxidoreductase | NADP + Glycerol-3-phosphate <-> NADPH + H+ + Glycerone-phosphate | cytosol | 1.1.1.94 | AXW82_RS02715 | -
rxn00611_c0: sn-Glycerol-3-phosphate:NAD+ 2-oxidoreductase | NAD + Glycerol-3-phosphate <-> NADH + H+ + Glycerone-phosphate | cytosol | 1.1.1.8, 1.1.1.94 | AXW82_RS02715 | -
rxn08551_c0: glycerol-3-phosphate acyltransferase (C18:0) | H+ + Glycerol-3-phosphate + Octadecanoyl-ACP -> ACP + 1-octadecanoyl-sn-glycerol 3-phosphate | cytosol | 2.3.1.15 | AXW82_RS00105 and AXW82_RS02040 | -
rxn08547_c0: glycerol-3-phosphate acyltransferase (C14:0) | Glycerol-3-phosphate + Myristoyl-ACP <-> ACP + 1-tetradecanoyl-sn-glycerol 3-phosphate | cytosol | 2.3.1.15 | AXW82_RS00105 and AXW82_RS02040 | -
rxn08088_c0: 1-octadecanoyl-sn-glycerol 3-phosphate O-acyltransferase (n-C18:0) | 2 H+ + Octadecanoyl-ACP + 1-octadecanoyl-sn-glycerol 3-phosphate <-> ACP + 1,2-dioctadecanoyl-sn-glycerol 3-phosphate | cytosol | 2.3.1.51 | AXW82_RS00295 | -
rxn08311_c0: CDP-diacylglycerol synthetase (n-C18:0) | CTP + 1,2-dioctadecanoyl-sn-glycerol 3-phosphate <-> PPi + H+ + CDP-1,2-dioctadecanoylglycerol | cytosol | 2.7.7.41 | AXW82_RS00150 | -
rxn09113_c0: Phosphatidylglycerol synthase (n-C18:0) | Glycerol-3-phosphate + CDP-1,2-dioctadecanoylglycerol <-> CMP + Phosphatidylglycerophosphate dioctadecanoyl | cytosol | 2.7.8.5 | AXW82_RS00800 | -
rxn09210_c0: Phosphatidylserine syntase (n-C18:0) | L-Serine + CDP-1,2-dioctadecanoylglycerol -> CMP + 2 H+ + phosphatidylserine dioctadecanoyl | cytosol | 2.7.8.8 | - | -
rxn09202_c0: Phosphatidylserine decarboxylase (n-C18:0) | 2 H+ + phosphatidylserine dioctadecanoyl -> CO2 + phosphatidylethanolamine dioctadecanoyl | cytosol | 4.1.1.65 | - | -
rxn08224_c0: cardiolipin hydrolase (periplasm, n-C18:0) | 1,2-dioctadecanoyl-sn-glycerol 3-phosphate + Phosphatidylglycerol dioctadecanoyl -> H2O + cardiolipin tetraoctadecanoyl | cytosol | - | - | -
rxn08231_c0: cardiolipin synthase (periplasmic, n-C18:0) | Glycerol + cardiolipin tetraoctadecanoyl -> 2 Phosphatidylglycerol dioctadecanoyl | cytosol | - | - | -
rxn08084_c0: 1-tetradecanoyl-sn-glycerol 3-phosphate O-acyltransferase (n-C14:0) | H+ + Myristoyl-ACP + 1-tetradecanoyl-sn-glycerol 3-phosphate -> ACP + 1,2-ditetradecanoyl-sn-glycerol 3-phosphate | cytosol | 2.3.1.51 | AXW82_RS00295 | -
rxn08307_c0: CDP-diacylglycerol synthetase (n-C14:0) | CTP + 1,2-ditetradecanoyl-sn-glycerol 3-phosphate <-> PPi + H+ + CDP-1,2-ditetradecanoylglycerol | cytosol | 2.7.7.41 | AXW82_RS00150 | -
rxn09109_c0: Phosphatidylglycerol synthase (n-C14:0) | Glycerol-3-phosphate + CDP-1,2-ditetradecanoylglycerol <-> CMP + Phosphatidylglycerophosphate ditetradecanoyl | cytosol | 2.7.8.5 | AXW82_RS00800 | -
rxn08546_c0: glycerol-3-phosphate acyltransferase (C12:0) | Glycerol-3-phosphate + Dodecanoyl-ACP -> ACP + 1-dodecanoyl-sn-glycerol 3-phosphate | cytosol | 2.3.1.15 | AXW82_RS00105 and AXW82_RS02040 | -
rxn08083_c0: 1-tetradecanoyl-sn-glycerol 3-phosphate O-acyltransferase (n-C12:0) | H+ + Dodecanoyl-ACP + 1-dodecanoyl-sn-glycerol 3-phosphate -> ACP + 1,2-didodecanoyl-sn-glycerol 3-phosphate | cytosol | 2.3.1.51 | AXW82_RS00295 | -
rxn08306_c0: CDP-diacylglycerol synthetase (n-C12:0) | CTP + 1,2-didodecanoyl-sn-glycerol 3-phosphate <-> PPi + H+ + CDP-1,2-didodecanoylglycerol | cytosol | 2.7.7.41 | AXW82_RS00150 | -
rxn09108_c0: Phosphatidylglycerol synthase (n-C12:0) | Glycerol-3-phosphate + CDP-1,2-didodecanoylglycerol <-> CMP + Phosphatidylglycerophosphate didodecanoyl | cytosol | 2.7.8.5 | AXW82_RS00800 | -
rxn08552_c0: glycerol-3-phosphate acyltransferase (C18:1) | 2 H+ + Glycerol-3-phosphate + Octadecenoyl-ACP -> ACP + 1-octadec-11-enoyl-sn-glycerol 3-phosphate | cytosol | 2.3.1.15 | AXW82_RS00105 and AXW82_RS02040 | -
rxn08089_c0: 1-octadec-7-enoyl-sn-glycerol 3-phosphate O-acyltransferase (n-C18:1) | H+ + Octadecenoyl-ACP + 1-octadec-11-enoyl-sn-glycerol 3-phosphate -> ACP + 1,2-dioctadec-11-enoyl-sn-glycerol 3-phosphate | cytosol | 2.3.1.51 | AXW82_RS00295 | -
rxn08312_c0: CDP-diacylglycerol synthetase (n-C18:1) | CTP + 1,2-dioctadec-11-enoyl-sn-glycerol 3-phosphate <-> PPi + H+ + CDP-1,2-dioctadec-11-enoylglycerol | cytosol | 2.7.7.41 | AXW82_RS00150 | -
rxn09114_c0: Phosphatidylglycerol synthase (n-C18:1) | Glycerol-3-phosphate + CDP-1,2-dioctadec-11-enoylglycerol <-> CMP + Phosphatidylglycerophosphate dioctadec-11-enoyl | cytosol | 2.7.8.5 | AXW82_RS00800 | -
rxn08548_c0: glycerol-3-phosphate acyltransferase (C14:1) | 2 H+ + Glycerol-3-phosphate + Tetradecenoyl-ACP -> ACP + 1-tetradec-7-enoyl-sn-glycerol 3-phosphate | cytosol | 2.3.1.15 | AXW82_RS00105 and AXW82_RS02040 | -
rxn08085_c0: 1-tetradec-7-enoyl-sn-glycerol 3-phosphate O-acyltransferase (n-C14:1) | H+ + Tetradecenoyl-ACP + 1-tetradec-7-enoyl-sn-glycerol 3-phosphate -> ACP + 1,2-ditetradec-7-enoyl-sn-glycerol 3-phosphate | cytosol | 2.3.1.51 | AXW82_RS00295 | -
rxn08308_c0: CDP-diacylglycerol synthetase (n-C14:1) | CTP + 1,2-ditetradec-7-enoyl-sn-glycerol 3-phosphate <-> PPi + H+ + CDP-1,2-ditetradec-7-enoylglycerol | cytosol | 2.7.7.41 | AXW82_RS00150 | -
rxn09110_c0: Phosphatidylglycerol synthase (n-C14:1) | Glycerol-3-phosphate + CDP-1,2-ditetradec-7-enoylglycerol <-> CMP + Phosphatidylglycerophosphate ditetradec-7-enoyl | cytosol | 2.7.8.5 | AXW82_RS00800 | -
rxn08550_c0: glycerol-3-phosphate acyltransferase (C16:1) | 2 H+ + Glycerol-3-phosphate + Hexadecenoyl-ACP -> ACP + 1-hexadec-9-enoyl-sn-glycerol 3-phosphate | cytosol | 2.3.1.15 | AXW82_RS00105 and AXW82_RS02040 | -
rxn08087_c0: 1-hexadec-7-enoyl-sn-glycerol 3-phosphate O-acyltransferase (n-C16:1) | H+ + Hexadecenoyl-ACP + 1-hexadec-9-enoyl-sn-glycerol 3-phosphate -> ACP + 1,2-dihexadec-9-enoyl-sn-glycerol 3-phosphate | cytosol | 2.3.1.51 | AXW82_RS00295 | -
rxn08310_c0: CDP-diacylglycerol synthetase (n-C16:1) | CTP + 1,2-dihexadec-9-enoyl-sn-glycerol 3-phosphate <-> PPi + H+ + CDP-1,2-dihexadec-9-enoylglycerol | cytosol | 2.7.7.41 | AXW82_RS00150 | -
rxn09112_c0: Phosphatidylglycerol synthase (n-C16:1) | Glycerol-3-phosphate + CDP-1,2-dihexadec-9-enoylglycerol <-> CMP + Phosphatidylglycerophosphate dihexadec-9-enoyl | cytosol | 2.7.8.5 | AXW82_RS00800 | -
rxn08549_c0: glycerol-3-phosphate acyltransferase (C16:0) | 2 H+ + Glycerol-3-phosphate + Palmitoyl-ACP -> ACP + 1-hexadecanoyl-sn-glycerol 3-phosphate | cytosol | 2.3.1.15 | AXW82_RS00105 and AXW82_RS02040 | -
rxn08086_c0: 1-hexadecanoyl-sn-glycerol 3-phosphate O-acyltransferase (n-C16:0) | H+ + Palmitoyl-ACP + 1-hexadecanoyl-sn-glycerol 3-phosphate -> ACP + 1,2-dihexadecanoyl-sn-glycerol 3-phosphate | cytosol | 2.3.1.51 | AXW82_RS00295 | -
rxn08309_c0: CDP-diacylglycerol synthetase (n-C16:0) | CTP + 1,2-dihexadecanoyl-sn-glycerol 3-phosphate <-> PPi + H+ + CDP-1,2-dihexadecanoylglycerol | cytosol | 2.7.7.41 | AXW82_RS00150 | -
rxn09111_c0: Phosphatidylglycerol synthase (n-C16:0) | Glycerol-3-phosphate + CDP-1,2-dihexadecanoylglycerol <-> CMP + Phosphatidylglycerophosphate dihexadecanoyl | cytosol | 2.7.8.5 | AXW82_RS00800 | -

Genes: AXW82_RS00295, AXW82_RS00150, AXW82_RS02715, AXW82_RS00105, AXW82_RS02040, AXW82_RS00800